queuosine biosynthesis III (queuosine salvage) in Maribacter algarum (ex Zhang et al. 2020)
Subsystem of Maribacter_algarum (AuReMe/HoloInteract), a genome-scale metabolic model of Maribacter algarum (ex Zhang et al. 2020). It holds 3 reactions and 3 genes.

reaction | equation | compartment | EC | gene rule | PMID
RXN0-1321: tRNA guanosine(34) transglycosylase Tgt | a guanine34 in tRNA + preQ1 => guanine + a 7-aminomethyl-7-deazaguanosine34 in tRNA | cytosol | - | FEE95_RS20585 | -
RXN0-1342: tRNA preQ1(34) S-adenosylmethionine ribosyltransferase-isomerase QueA | S-adenosyl-L-methionine + a 7-aminomethyl-7-deazaguanosine34 in tRNA => an epoxyqueuosine34 in tRNA + adenine + L-methionine + H+ | cytosol | - | FEE95_RS16535 | -
RXN-12104: tRNA epoxyqueuosine(34) reductase QueG | an epoxyqueuosine34 in tRNA + a reduced two electron carrier => a queuosine34 in tRNA + an oxidized electron carrier + H2O | cytosol | - | FEE95_RS02265 | -